Ralstonia_solanacearum_GMI1000_SEED_model (yw595/SEED): Formaldehyde assimilation: Ribulose monophosphate pathway
Organism: Ralstonia pseudosolanacearum GMI1000
7 reactions and 6 genes.

1. D-Glucose-6-phosphate ketol-isomerase, EC 5.3.1.9
   D-glucose-6-phosphate <=> D-fructose-6-phosphate  (cytosol)
   Genes: peg.1719

2. L-Glutamine:D-fructose-6-phosphate aminotransferase (hexose, EC 2.6.1.16
   L-Glutamine + D-fructose-6-phosphate <=> L-Glutamate + D-Glucosamine phosphate  (cytosol)
   Genes: peg.178

3. beta-D-Glucose 6-phosphate ketol-isomerase, EC 5.3.1.9
   beta-D-Glucose 6-phosphate <=> D-fructose-6-phosphate  (cytosol)
   Genes: peg.1719

4. D-Glucose-6-phosphate:NADP+ 1-oxoreductase, EC 1.1.1.363, 1.1.1.49
   NADP + D-glucose-6-phosphate <=> NADPH + H+ + 6-phospho-D-glucono-1-5-lactone  (cytosol)
   Genes: peg.4997

5. D-Fructose-1,6-bisphosphate D-glyceraldehyde-3-phosphate-lyase, EC 4.1.2.13
   D-fructose-1,6-bisphosphate <=> Glycerone-phosphate + Glyceraldehyde3-phosphate  (cytosol)
   Genes: peg.573

6. 2-dehydro-3-deoxy-D-gluconate-6-phosphate, EC 4.1.2.-, 4.1.2.14
   2-Keto-3-deoxy-6-phosphogluconate <=> Pyruvate + Glyceraldehyde3-phosphate  (cytosol)
   Genes: peg.4630

7. 6-Phospho-D-gluconate hydro-lyase, EC 4.2.1.12
   6-Phospho-D-gluconate => H2O + 2-Keto-3-deoxy-6-phosphogluconate  (cytosol)
   Genes: peg.4998

Genes: peg.1719, peg.4997, peg.573, peg.178, peg.4998, peg.4630